# Cardiolipin Biosynthesis CL(18:0/16:0/18:0/22:6(4Z,7Z,10Z,13Z,16Z,19Z)) (SMP0069390, PW070403)

Organism: Mus musculus
Category: Metabolic

## Reactions and transport
1. NADH + Dihydroxyacetone phosphate + Hydrogen Ion => NAD + Glycerol 3-phosphate; enzyme: Glycerol-3-phosphate dehydrogenase [NAD(+)], cytoplasmic (Gpd1)
2. Stearoyl-CoA + Glycerol 3-phosphate => Coenzyme A + LPA(18:0/0:0); enzyme: Glycerol-3-phosphate acyltransferase 1, mitochondrial (Gpam)
3. LPA(18:0/0:0) + Palmityl-CoA => Coenzyme A + PA(18:0/16:0); enzyme: 1-acyl-sn-glycerol-3-phosphate acyltransferase epsilon (Agpat5)
4. Transport: PA(18:0/16:0) [Mitochondrial Outer Membrane] => PA(18:0/16:0) [Mitochondrial Inner Membrane]
5. Cytidine triphosphate + PA(18:0/16:0) => Pyrophosphate + CDP-DG(18:0/16:0); enzyme: Phosphatidate cytidylyltransferase 2 (Cds2); EC 2.7.7.41
6. CDP-DG(18:0/16:0) + Glycerol 3-phosphate => Cytidine monophosphate + PGP(18:0/16:0); enzyme: CDP-diacylglycerol--glycerol-3-phosphate 3-phosphatidyltransferase, mitochondrial (Pgs1); EC 2.7.8.5
7. Water + PGP(18:0/16:0) => PG(18:0/16:0) + Phosphate; enzyme: Phosphatidylglycerophosphatase and protein-tyrosine phosphatase 1 (Ptpmt1)
8. CDP-DG(18:0/22:6(4Z,7Z,10Z,13Z,16Z,19Z)) + PG(18:0/16:0) => CL(18:0/16:0/18:0/22:6(4Z,7Z,10Z,13Z,16Z,19Z)) + Cytidine monophosphate; enzyme: Cardiolipin synthase (CMP-forming) (Crls1)

## Linked pathways
Glycolysis via Dihydroxyacetone phosphate

## Proteins
Glycerol-3-phosphate acyltransferase 1, mitochondrial (Gpam, Q61586); Phosphatidylglycerophosphatase and protein-tyrosine phosphatase 1 (Ptpmt1, Q66GT5); CDP-diacylglycerol--glycerol-3-phosphate 3-phosphatidyltransferase, mitochondrial (Pgs1, Q8BHF7); Phosphatidate cytidylyltransferase 2 (Cds2, Q99L43); 1-acyl-sn-glycerol-3-phosphate acyltransferase epsilon (Agpat5, Q9D1E8); Cardiolipin synthase (CMP-forming) (Crls1, Q80ZM8); Glycerol-3-phosphate dehydrogenase [NAD(+)], cytoplasmic (Gpd1, P13707)

## Metabolites
CDP-DG(18:0/16:0); CDP-DG(18:0/22:6(4Z,7Z,10Z,13Z,16Z,19Z)); CL(18:0/16:0/18:0/22:6(4Z,7Z,10Z,13Z,16Z,19Z)); Coenzyme A; Cytidine monophosphate; Cytidine triphosphate; Dihydroxyacetone phosphate; Glycerol 3-phosphate; Hydrogen Ion; LPA(18:0/0:0); NAD; NADH; PA(18:0/16:0); PG(18:0/16:0); PGP(18:0/16:0); Palmityl-CoA; Phosphate; Pyrophosphate; Stearoyl-CoA; Water

## Description
Cardiolipin (CL) is an important component of the inner mitochondrial membrane where it constitutes about 20% of the total lipid composition. It is essential for the optimal function of numerous enzymes that are involved in mitochondrial energy metabolism (Wikipedia). Cardiolipin biosynthesis occurs mainly in the mitochondria, but there also exists an alternative synthesis route for CDP-diacylglycerol that takes place in the endoplasmic reticulum. This second route may supplement this pathway. All membrane-localized enzymes are coloured dark green in the image. First, dihydroxyacetone phosphate (or glycerone phosphate) from glycolysis is used by the cytosolic enzyme glycerol-3-phosphate dehydrogenase [NAD(+)] to synthesize sn-glycerol 3-phosphate. Second, the mitochondrial outer membrane enzyme glycerol-3-phosphate acyltransferase esterifies an acyl-group to the sn-1 position of sn-glycerol 3-phosphate to form 1-acyl-sn-glycerol 3-phosphate (lysophosphatidic acid or LPA). Third, the enzyme 1-acyl-sn-glycerol-3-phosphate acyltransferase converts LPA into phosphatidic acid (PA or 1,2-diacyl-sn-glycerol 3-phosphate) by esterifying an acyl-group to the sn-2 position of the glycerol backbone. PA is then transferred to the inner mitochondrial membrane to continue cardiolipin synthesis. Fourth, magnesium-dependent phosphatidate cytidylyltransferase catalyzes the conversion of PA into CDP-diacylglycerol. Fifth, CDP-diacylglycerol--glycerol-3-phosphate 3-phosphatidyltransferase synthesizes phosphatidylglycerophosphate (PGP). Sixth, phosphatidylglycerophosphatase and protein-tyrosine phosphatase dephosphorylates PGP to form phosphatidylglycerol (PG). Last, cardiolipin synthase catalyzes the synthesis of cardiolipin by transferring a phosphatidyl group from a second CDP-diacylglycerol to PG. It requires a divalent metal cation cofactor.